One subsystem of Model Exported from COBRA Toolbox (emilpaulitz/PCM), a genome-scale metabolic model of Arabidopsis thaliana: 3 reactions and 6 genes.

- UDP-Glucose <=> UDP-alpha-D-galactose in the chloroplast. UDPG epimerase (EC 5.1.3.2), no gene assigned.
- Uridine triphosphate + alpha-D-Galactose 1-phosphate <=> Diphosphate, Pyrophosphate + UDP-alpha-D-galactose + H+, proton in the chloroplast. UTP:alpha-D-galactose-1-phosphate uridylyltransferase (EC 2.7.7.10, 2.7.7.64), encoded by Potri.002G077400 or Potri.005G183200 or Potri.019G034400 or Potri.006G233200. Evidence and GPR from Uniprot or BRENDA
- Adenosine 5-triphosphate + H+, proton + alpha-D-Galactose <=> Adenosine 5-diphosphate + alpha-D-Galactose 1-phosphate in the chloroplast. ATP:alpha-D-galactose 1-phosphotransferase (EC 2.7.1.6), encoded by Potri.008G102800 or Potri.010G148100. Evidence and GPR from Uniprot or BRENDA

Subsystem: MetaCyc:D-galactose detoxification